Mus musculus (SchroederLabWSU/ecMMU1868-TPS): Fatty acid synthesis (part 8 of 8)
Organism: Mus musculus
1091 reactions and 60 genes.

1090. HMR 2571
   15R-Hydroxy-5Z,8Z,11Z,13E,17Z-Eicosapentaenoic Acid [endoplasmic_reticulum] + H2O [endoplasmic_reticulum] + NAD+ [endoplasmic_reticulum] + 0.915963 prot_standard [cytoplasm] -> 15(S)-Hydroperoxy-Epe [endoplasmic_reticulum] + H+ [endoplasmic_reticulum] + NADH [endoplasmic_reticulum]

1091. HMR 2571 (reversible)
   15(S)-Hydroperoxy-Epe [endoplasmic_reticulum] + H+ [endoplasmic_reticulum] + NADH [endoplasmic_reticulum] + 0.915963 prot_standard [cytoplasm] -> 15R-Hydroxy-5Z,8Z,11Z,13E,17Z-Eicosapentaenoic Acid [endoplasmic_reticulum] + H2O [endoplasmic_reticulum] + NAD+ [endoplasmic_reticulum]